One subsystem of 165186.0 (lanl/friendlyNets), a genome-scale metabolic model of uncultured Ruminococcus sp.: 9 reactions and 22 genes.
The model file names no subsystems; reactions are grouped by the subsystem or pathway that their identifiers have in BiGG, VMH, KEGG or MetaCyc, so a group may be only a fragment of its pathway.

1. Maltodextrin glucosidase (maltotriose), EC 2.4.1.8, 3.2.1.20
   H2O + Amylotriose <=> D-Glucose + Maltose  (cytosol)
   Genes: SCJ45015.1

2. Amylomaltase (maltotetraose), EC 2.4.1.25, 2.4.1.8, 3.2.1.20
   Maltose + Maltotetraose <=> D-Glucose + Maltopentaose  (cytosol)
   Genes: SCJ51230.1 or SCI57582.1

3. Maltose:phosphate 1-beta-D-glucosyltransferase, EC 2.4.1.8
   Phosphate + Maltose <=> beta-D-Glucose 1-phosphate + D-Glucose  (cytosol)
   Genes: SCJ15055.1 or SCI57602.1

4. Amylomaltase (maltopentaose), EC 2.4.1.25, 2.4.1.8, 3.2.1.20
   Maltose + Maltopentaose <=> Maltohexaose + D-Glucose  (cytosol)
   Genes: SCJ51230.1 or SCI57582.1

5. Amylomaltase (maltotriose), EC 2.4.1.25, 2.4.1.8, 3.2.1.20
   Maltose + Amylotriose <=> D-Glucose + Maltotetraose  (cytosol)
   Genes: SCJ51230.1 or SCI57582.1

6. cellobiose:phosphate alpha-D-glucosyltransferase, EC 2.4.1.20
   Phosphate + CELB <=> D-Glucose + Glucose-1-phosphate  (cytosol)
   Genes: SCI56128.1

7. ATP:alpha-D-glucose-1-phosphate adenylyltransferase, EC 2.7.7.27
   ATP + Glucose-1-phosphate => ADPglucose + PPi  (cytosol)
   Genes: (SCI59568.1 or SCJ23892.1 or SCI59588.1 or SCJ51080.1) and (SCJ51113.1 or SCJ23865.1)

8. maltose glucohydrolase, EC 3.2.1.20
   H2O + Maltose => 2 D-Glucose  (cytosol)
   Genes: SCJ05979.1 or SCJ05890.1 or SCJ45015.1

9. cellobiose glucohydrolase, EC 3.2.1.21, 3.2.1.74
   CELB + H2O => 2 D-Glucose  (cytosol)
   Genes: SCI59193.1 or SCI93772.1 or SCI55861.1 or SCI59065.1 or SCI66680.1 or SCI66734.1 or SCJ23758.1 or SCJ51950.1

Genes: SCJ05979.1, SCJ05890.1, SCJ45015.1, SCJ51230.1, SCI57582.1, SCI59568.1, SCJ23892.1, SCI59588.1, SCJ51080.1, SCJ51113.1, SCJ23865.1, SCJ15055.1, SCI57602.1, SCI59193.1, SCI93772.1, SCI55861.1, SCI59065.1, SCI66680.1, SCI66734.1, SCJ23758.1, SCJ51950.1, SCI56128.1

Subsystem: Starch and sucrose metabolism